Fatty Acid Degradation in an organism or community that the file does not name
Subsystem of iPN730_etac (itsamit/Lachancea-kluyveri), a genome-scale metabolic model of an organism or community that the file does not name. It holds 3 reactions and 4 genes.
The model file names no subsystems; reactions are grouped by the subsystem or pathway that their identifiers have in BiGG, VMH, KEGG or MetaCyc, so a group may be only a fragment of its pathway.

reaction | equation | compartment | EC | gene rule | PMID
R_FAO240p_z6: fatty acid oxidation tetradecansoyl CoA peroxisomal | 3 CoA + tetracosanoyl-CoA (n-C24:0CoA) + 3 H2O + 3 NAD + 3 O2 → 3 Acetyl_CoA + 3 H2O2 + 3 H plus + 3 NADH + strcoa | peroxisome | - | PCCGCIGL_00576 or PCCGCIGL_04444 or PCCGCIGL_04586 | -
rxn00178_m0: acetyl CoA C acetyltransferase mitochondrial | 2 Acetyl_CoA → Acetoacetyl_CoA + CoA | mitochondria | 2.3.1.9 | PCCGCIGL_07416 | -
rxn00178_c0: acetyl CoA C acetyltransferase | 2 Acetyl_CoA → Acetoacetyl_CoA + CoA | cytosol | 2.3.1.9 | PCCGCIGL_07416 | -